SRR9274671.asm1 (Gibbons-Lab/2021_microbiome_course_data): Riboflavin metabolism
Organism: an organism or community that the file does not name
3 reactions and 2 genes.
The model file names no subsystems; reactions are grouped by the subsystem or pathway that their identifiers have in BiGG, VMH, KEGG or MetaCyc, so a group may be only a fragment of its pathway.

1. Acid phosphatase (FMN), EC 3.1.3.102, 3.1.3.2
   FMN C17H19N4O9P + H2O -> Phosphate + Riboflavin C17H20N4O6  (cytosol)
   Genes: k141_49_20

2. GTP cyclohydrolase II
   GTP + 3 H2O -> 2 5 Diamino 6 hydroxy 4 5 phosphoribosylamino pyrimidine + Formate + 2 H+ + Diphosphate  (cytosol)

3. Diaminohydroxyphosphoribosylaminopyrimidine deaminase
   2 5 Diamino 6 hydroxy 4 5 phosphoribosylamino pyrimidine + H2O + H+ -> 5-Amino-6-(5'-phosphoribosylamino)uracil + Ammonium  (cytosol)
   Genes: k141_35_170